A KEGG organism pathway
Organism: Chlamydia pneumoniae TW-183 (Prokaryotes > Bacteria > Chlamydiota > Chlamydia)
Genes are placed on KEGG's reference pathway by orthology. The organism may not use every step.

[Reaction sequence 1]
(1) L-Glutamate => L-Glutamyl-tRNA(Glu). tRNA(Glu) + L-Glutamate + ATP <=> L-Glutamyl-tRNA(Glu) + Diphosphate + AMP (R05578, EC 6.1.1.17). Catalysed by glutamyl-tRNA synthetase: CpB0582.
(2) L-Glutamyl-tRNA(Glu) => (S)-4-Amino-5-oxopentanoate. L-Glutamyl-tRNA(Glu) + NADPH + H+ <=> (S)-4-Amino-5-oxopentanoate + tRNA(Glu) + NADP+ (R04109, EC 1.2.1.70). Catalysed by glutamyl-tRNA reductase: CpB0741.
(3) (S)-4-Amino-5-oxopentanoate => 5-Aminolevulinate. 5-Aminolevulinate <=> (S)-4-Amino-5-oxopentanoate (R02272, EC 5.4.3.8). Catalysed by glutamate-1-semialdehyde 2,1-aminomutase: CpB0139.
(4) 5-Aminolevulinate => Porphobilinogen. 2 5-Aminolevulinate <=> Porphobilinogen + 2 H2O (R00036, EC 4.2.1.24). Catalysed by porphobilinogen synthase: CpB0772.
(5) Porphobilinogen => Hydroxymethylbilane. 4 Porphobilinogen + H2O <=> Hydroxymethylbilane + 4 Ammonia (R00084, EC 2.5.1.61). Catalysed by hydroxymethylbilane synthase: CpB0053.
(6) Hydroxymethylbilane => Uroporphyrinogen III. Hydroxymethylbilane <=> Uroporphyrinogen III + H2O (R03165, EC 4.2.1.75). Catalysed by uroporphyrinogen-III synthase: CpB0543.
(7) Uroporphyrinogen III => Coproporphyrinogen III. Uroporphyrinogen III <=> Coproporphyrinogen III + 4 CO2 (R03197, EC 4.1.1.37). Catalysed by uroporphyrinogen decarboxylase: CpB0921.
(8) Coproporphyrinogen III => Protoporphyrinogen IX. Coproporphyrinogen III + 2 S-Adenosyl-L-methionine <=> Protoporphyrinogen IX + 2 CO2 + 2 L-Methionine + 2 5'-Deoxyadenosine (R06895, EC 1.3.98.3). Catalysed by oxygen-independent coproporphyrinogen III oxidase: CpB0920.
(9) Protoporphyrinogen IX => Protoporphyrin. Protoporphyrinogen IX + 3 Oxygen <=> Protoporphyrin + 3 Hydrogen peroxide (R03222, EC 1.3.3.4). Catalysed by protoporphyrinogen/coproporphyrinogen III oxidase: CpB0918.
(10) Protoporphyrin => Heme. Protoporphyrin + Fe2+ <=> Heme + 2 H+ (R00310, EC 4.98.1.1). Catalysed by protoporphyrin/coproporphyrin ferrochelatase: CpB0627.

[Reaction sequence 2]
(1) UMP <=> UDP. ATP + UMP <=> ADP + UDP (R00158, EC 2.7.4.22). Catalysed by uridylate kinase: CpB0725.
(2) UDP <=> UTP. ATP + UDP <=> ADP + UTP (R00156, EC 2.7.4.6). Catalysed by nucleoside-diphosphate kinase: CpB0645.
(3) UTP => CTP. ATP + UTP + Ammonia <=> ADP + Orthophosphate + CTP (R00571, EC 6.3.4.2). Catalysed by CTP synthase: CpB0242. Alternatively: ATP + UTP + L-Glutamine + H2O <=> ADP + Orthophosphate + CTP + L-Glutamate (R00573, EC 6.3.4.2). Catalysed by CTP synthase: CpB0242.
(4) CTP <=> CDP. ATP + CDP <=> ADP + CTP (R00570, EC 2.7.4.6). Catalysed by nucleoside-diphosphate kinase: CpB0645.

[Reaction sequence 3]
(1) Pimeloyl-[acyl-carrier protein] => 8-Amino-7-oxononanoate. Pimeloyl-[acyl-carrier protein] + L-Alanine <=> 8-Amino-7-oxononanoate + Acyl-carrier protein + CO2 (R10124, EC 2.3.1.47). Catalysed by 8-amino-7-oxononanoate synthase: CpB0956, CpB1083.
(2) New starting compound: Pimeloyl-CoA => 8-Amino-7-oxononanoate. Pimeloyl-CoA + L-Alanine <=> 8-Amino-7-oxononanoate + CoA + CO2 (R03210, EC 2.3.1.47). Catalysed by 8-amino-7-oxononanoate synthase: CpB0956, CpB1083.
(3) 8-Amino-7-oxononanoate => 7,8-Diaminononanoate. S-Adenosyl-L-methionine + 8-Amino-7-oxononanoate <=> S-Adenosyl-4-methylthio-2-oxobutanoate + 7,8-Diaminononanoate (R03231, EC 2.6.1.62). Catalysed by adenosylmethionine---8-amino-7-oxononanoate aminotransferase: CpB1081.
(4) 7,8-Diaminononanoate => Dethiobiotin. ATP + 7,8-Diaminononanoate + CO2 <=> ADP + Orthophosphate + Dethiobiotin (R03182, EC 6.3.3.3). Catalysed by dethiobiotin synthetase: CpB1082.
(5) Dethiobiotin => Biotin. Dethiobiotin + Sulfur donor + 2 S-Adenosyl-L-methionine + 2 e- + 2 H+ <=> Biotin + 2 L-Methionine + 2 5'-Deoxyadenosine (R01078, EC 2.8.1.6). Catalysed by biotin synthase: CpB1084.

[Reaction sequence 4 (genes listed for only part of it)]
(1) GTP => 2,5-Diamino-6-(5-phospho-D-ribosylamino)pyrimidin-4(3H)-one. GTP + 4 H2O <=> Formate + 2,5-Diamino-6-(5-phospho-D-ribosylamino)pyrimidin-4(3H)-one + 2 Orthophosphate (R00425, EC 3.5.4.25). Catalysed by 3,4-dihydroxy 2-butanone 4-phosphate synthase / GTP cyclohydrolase II: CpB0901.
(2) 2,5-Diamino-6-(5-phospho-D-ribosylamino)pyrimidin-4(3H)-one => 5-Amino-6-(5'-phosphoribosylamino)uracil. 2,5-Diamino-6-(5-phospho-D-ribosylamino)pyrimidin-4(3H)-one + H2O <=> 5-Amino-6-(5'-phosphoribosylamino)uracil + Ammonia (R03459, EC 3.5.4.26). Catalysed by diaminohydroxyphosphoribosylaminopyrimidine deaminase / 5-amino-6-(5-phosphoribosylamino)uracil reductase: CpB0900.
(3) 5-Amino-6-(5'-phosphoribosylamino)uracil => 5-Amino-6-(5'-phospho-D-ribitylamino)uracil. 5-Amino-6-(5'-phospho-D-ribitylamino)uracil + NADP+ <=> 5-Amino-6-(5'-phosphoribosylamino)uracil + NADPH + H+ (R03458, EC 1.1.1.193). Catalysed by diaminohydroxyphosphoribosylaminopyrimidine deaminase / 5-amino-6-(5-phosphoribosylamino)uracil reductase: CpB0900.
(4) 5-Amino-6-(5'-phospho-D-ribitylamino)uracil => 5-Amino-6-(1-D-ribitylamino)uracil. Reaction R07280. No gene is listed for this step.
(5) New starting compound: D-Ribulose 5-phosphate => L-3,4-Dihydroxybutan-2-one 4-phosphate. D-Ribulose 5-phosphate <=> L-3,4-Dihydroxybutan-2-one 4-phosphate + Formate (R07281, EC 4.1.99.12). Catalysed by 3,4-dihydroxy 2-butanone 4-phosphate synthase / GTP cyclohydrolase II: CpB0901.
(6) 5-Amino-6-(1-D-ribitylamino)uracil + L-3,4-Dihydroxybutan-2-one 4-phosphate => 6,7-Dimethyl-8-(D-ribityl)lumazine. 5-Amino-6-(1-D-ribitylamino)uracil + L-3,4-Dihydroxybutan-2-one 4-phosphate <=> 6,7-Dimethyl-8-(D-ribityl)lumazine + 2 H2O + Orthophosphate (R04457, EC 2.5.1.78). Catalysed by 6,7-dimethyl-8-ribityllumazine synthase: CpB0902.
(7) 6,7-Dimethyl-8-(D-ribityl)lumazine => Riboflavin. 2 6,7-Dimethyl-8-(D-ribityl)lumazine <=> Riboflavin + 5-Amino-6-(1-D-ribitylamino)uracil (R00066, EC 2.5.1.9). Catalysed by riboflavin synthase: CpB0553.
(8) Riboflavin => FMN. ATP + Riboflavin <=> ADP + FMN (R00549, EC 2.7.1.26). Catalysed by riboflavin kinase / FMN adenylyltransferase: ribC (CpB0331).
(9) FMN => FAD. ATP + FMN <=> Diphosphate + FAD (R00161, EC 2.7.7.2). Catalysed by riboflavin kinase / FMN adenylyltransferase: ribC.

[Reaction sequence 5 (genes listed for only part of it)]
(1) Malonyl-[acyl-carrier protein] => Malonyl-[acp] methyl ester. Reaction R09543. No gene is listed for this step.
(2) Malonyl-[acp] methyl ester => 3-Ketoglutaryl-[acp] methyl ester. Malonyl-[acp] methyl ester + Malonyl-[acyl-carrier protein] <=> 3-Ketoglutaryl-[acp] methyl ester + CO2 + Acyl-carrier protein (R10115, EC 2.3.1.179). Catalysed by 3-oxoacyl-[acyl-carrier-protein] synthase II: CpB0948.
(3) 3-Ketoglutaryl-[acp] methyl ester => 3-Hydroxyglutaryl-[acp] methyl ester. 3-Ketoglutaryl-[acp] methyl ester + NADPH + H+ <=> 3-Hydroxyglutaryl-[acp] methyl ester + NADP+ (R10116, EC 1.1.1.100). Catalysed by 3-oxoacyl-[acyl-carrier protein] reductase: CpB0305.
(4) 3-Hydroxyglutaryl-[acp] methyl ester => Enoylglutaryl-[acp] methyl ester. 3-Hydroxyglutaryl-[acp] methyl ester <=> Enoylglutaryl-[acp] methyl ester + H2O (R10117, EC 4.2.1.59). Catalysed by 3-hydroxyacyl-[acyl-carrier-protein] dehydratase: CpB0677.
(5) Enoylglutaryl-[acp] methyl ester => Glutaryl-[acp] methyl ester. Enoylglutaryl-[acp] methyl ester + NADPH + H+ <=> Glutaryl-[acp] methyl ester + NADP+ (R10118, EC 1.3.1.10). Catalysed by enoyl-[acyl-carrier protein] reductase I: CpB0421.
(6) Glutaryl-[acp] methyl ester => 3-Ketopimeloyl-[acp] methyl ester. Glutaryl-[acp] methyl ester + Malonyl-[acyl-carrier protein] <=> 3-Ketopimeloyl-[acp] methyl ester + CO2 + Acyl-carrier protein (R10119, EC 2.3.1.179). Catalysed by 3-oxoacyl-[acyl-carrier-protein] synthase II: CpB0948.
(7) 3-Ketopimeloyl-[acp] methyl ester => 3-Hydroxypimeloyl-[acp] methyl ester. 3-Ketopimeloyl-[acp] methyl ester + NADPH + H+ <=> 3-Hydroxypimeloyl-[acp] methyl ester + NADP+ (R10120, EC 1.1.1.100). Catalysed by 3-oxoacyl-[acyl-carrier protein] reductase: CpB0305.
(8) 3-Hydroxypimeloyl-[acp] methyl ester => Enoylpimeloyl-[acp] methyl ester. 3-Hydroxypimeloyl-[acp] methyl ester <=> Enoylpimeloyl-[acp] methyl ester + H2O (R10121, EC 4.2.1.59). Catalysed by 3-hydroxyacyl-[acyl-carrier-protein] dehydratase: CpB0677.
(9) Enoylpimeloyl-[acp] methyl ester => Pimeloyl-[acyl-carrier protein] methyl ester. Enoylpimeloyl-[acp] methyl ester + NADPH + H+ <=> Pimeloyl-[acyl-carrier protein] methyl ester + NADP+ (R10122, EC 1.3.1.10). Catalysed by enoyl-[acyl-carrier protein] reductase I: CpB0421.
(10) Pimeloyl-[acyl-carrier protein] methyl ester => Pimeloyl-[acyl-carrier protein]. Reaction R09725. No gene is listed for this step.

[Reaction sequence 6 (genes listed for only part of it)]
(1) L-Glutamyl-tRNA(Glu) => (S)-4-Amino-5-oxopentanoate. Reaction R04109 (CpB0741), as in step 2 of reaction sequence 1.
(2) (S)-4-Amino-5-oxopentanoate => 5-Aminolevulinate. Reaction R02272 (CpB0139), as in step 3 of reaction sequence 1.
(3) 5-Aminolevulinate => Porphobilinogen. Reaction R00036 (CpB0772), as in step 4 of reaction sequence 1.
(4) Porphobilinogen => Hydroxymethylbilane. Reaction R00084 (CpB0053), as in step 5 of reaction sequence 1.
(5) Hydroxymethylbilane => Uroporphyrinogen III. Reaction R03165 (CpB0543), as in step 6 of reaction sequence 1.
(6) Uroporphyrinogen III => Coproporphyrinogen III. Reaction R03197 (CpB0921), as in step 7 of reaction sequence 1.
(7) Coproporphyrinogen III => Coproporphyrin III. Coproporphyrinogen III + 3 Oxygen <=> Coproporphyrin III + 3 Hydrogen peroxide (R04178, EC 1.3.3.15). Catalysed by protoporphyrinogen/coproporphyrinogen III oxidase: CpB0918.
(8) Coproporphyrin III => Fe-coproporphyrin III. Fe-coproporphyrin III + 2 H+ <=> Coproporphyrin III + Fe2+ (R11329, EC 4.99.1.9). Catalysed by protoporphyrin/coproporphyrin ferrochelatase: CpB0627.
(9) Fe-coproporphyrin III => Heme. Reaction R11522. No gene is listed for this step.

[Reaction sequence 7 (genes listed for only part of it)]
(1) GTP => 2,5-Diamino-6-(5-phospho-D-ribosylamino)pyrimidin-4(3H)-one. Reaction R00425 (CpB0901), as in step 1 of reaction sequence 4.
(2) 2,5-Diamino-6-(5-phospho-D-ribosylamino)pyrimidin-4(3H)-one => Dihydroneopterin phosphate. Reaction R11072. No gene is listed for this step.
(3) Dihydroneopterin phosphate => 7,8-Dihydroneopterin. Reaction R04621. No gene is listed for this step.
(4) 7,8-Dihydroneopterin => 6-(Hydroxymethyl)-7,8-dihydropterin. 7,8-Dihydroneopterin <=> Glycolaldehyde + 6-(Hydroxymethyl)-7,8-dihydropterin (R03504, EC 4.1.2.25). Catalysed by 7,8-dihydroneopterin aldolase/epimerase/oxygenase: CpB0785.
(5) 6-(Hydroxymethyl)-7,8-dihydropterin => 6-Hydroxymethyl-7,8-dihydropterin diphosphate. ATP + 6-(Hydroxymethyl)-7,8-dihydropterin <=> AMP + 6-Hydroxymethyl-7,8-dihydropterin diphosphate (R03503, EC 2.7.6.3). Catalysed by 2-amino-4-hydroxy-6-hydroxymethyldihydropteridine diphosphokinase / dihydropteroate synthase: CpB0786.
(6) From the product of step 4: 6-(Hydroxymethyl)-7,8-dihydropterin => Dihydropteroate. 6-(Hydroxymethyl)-7,8-dihydropterin + 4-Aminobenzoate <=> Dihydropteroate + H2O (R03066, EC 2.5.1.15). Catalysed by 2-amino-4-hydroxy-6-hydroxymethyldihydropteridine diphosphokinase / dihydropteroate synthase: CpB0786.
(7) From the product of step 5: 6-Hydroxymethyl-7,8-dihydropterin diphosphate => Dihydropteroate. 6-Hydroxymethyl-7,8-dihydropterin diphosphate + 4-Aminobenzoate <=> Diphosphate + Dihydropteroate (R03067, EC 2.5.1.15). Catalysed by 2-amino-4-hydroxy-6-hydroxymethyldihydropteridine diphosphokinase / dihydropteroate synthase: CpB0786.
(8) Dihydropteroate => Dihydrofolate. ATP + Dihydropteroate + L-Glutamate <=> ADP + Orthophosphate + Dihydrofolate (R02237, EC 6.3.2.12, 6.3.2.17). Catalysed by dihydrofolate synthase / folylpolyglutamate synthase: CpB0788.
(9) Dihydrofolate <=> Tetrahydrofolate. Tetrahydrofolate + NAD+ <=> Dihydrofolate + NADH + H+ (R00936, EC 1.5.1.3). Catalysed by dihydrofolate reductase: CpB0787. Alternatively: Tetrahydrofolate + NADP+ <=> Dihydrofolate + NADPH + H+ (R00939, EC 1.5.1.3). Catalysed by dihydrofolate reductase: CpB0787.

[Reaction sequence 8 (genes listed for only part of it)]
(1) Tetrahydrofolate => 5,10-Methylenetetrahydrofolate. 5,10-Methylenetetrahydrofolate + Glycine + H2O <=> Tetrahydrofolate + L-Serine (R00945, EC 2.1.2.1). Catalysed by glycine hydroxymethyltransferase: CpB0542.
(2) 5,10-Methylenetetrahydrofolate <=> 5,10-Methenyltetrahydrofolate. 5,10-Methylenetetrahydrofolate + NADP+ <=> 5,10-Methenyltetrahydrofolate + NADPH (R01220, EC 1.5.1.5). Catalysed by methylenetetrahydrofolate dehydrogenase (NADP+) / methenyltetrahydrofolate cyclohydrolase: CpB0344.
(3) 5,10-Methenyltetrahydrofolate <=> 10-Formyltetrahydrofolate. 5,10-Methenyltetrahydrofolate + H2O <=> 10-Formyltetrahydrofolate + H+ (R01655, EC 3.5.4.9). Catalysed by methylenetetrahydrofolate dehydrogenase (NADP+) / methenyltetrahydrofolate cyclohydrolase: CpB0344.
(4) 10-Formyltetrahydrofolate => Tetrahydrofolate. Reaction R00943. No gene is listed for this step.

[Reaction sequence 9 (genes listed for only part of it)]
(1) IMP => N6-(1,2-Dicarboxyethyl)-AMP. Reaction R01135. No gene is listed for this step.
(2) N6-(1,2-Dicarboxyethyl)-AMP => AMP. Reaction R01083. No gene is listed for this step.
(3) AMP => ADP. ATP + AMP <=> 2 ADP (R00127, EC 2.7.4.3). Catalysed by adenylate kinase: CpB0251.
(4) ADP => ATP. ATP + NDP <=> ADP + Nucleoside triphosphate (R00331, EC 2.7.4.6). Catalysed by nucleoside-diphosphate kinase: CpB0645.

[Reaction sequence 10 (genes listed for only part of it)]
(1) Octanoyl-[acp] => [Lipoyl-carrier protein E2]-N6-octanoyl-L-lysine. Reaction R12427. No gene is listed for this step.
(2) [Lipoyl-carrier protein E2]-N6-octanoyl-L-lysine => Enzyme N6-(dihydrolipoyl)lysine. [Lipoyl-carrier protein E2]-N6-octanoyl-L-lysine + [Fe-S] cluster scaffold protein carrying a [4Fe-4S]2+ cluster + 2 S-Adenosyl-L-methionine + 2 Reduced [2Fe-2S] ferredoxin + 8 H+ <=> Enzyme N6-(dihydrolipoyl)lysine + [Fe-S] cluster scaffold protein + 2 Hydrogen sulfide + 4 Fe2+ + 2 L-Methionine + 2 5'-Deoxyadenosine + 2 Oxidized [2Fe-2S] ferredoxin (R12423, EC 2.8.1.8). Catalysed by lipoyl synthase: CpB0861.
(3) From the substrate of step 1: Octanoyl-[acp] => [Glycine cleavage system H]-N6-octanoyl-L-lysine. Reaction R12428. No gene is listed for this step.
(4) [Glycine cleavage system H]-N6-octanoyl-L-lysine => Dihydrolipoylprotein. [Glycine cleavage system H]-N6-octanoyl-L-lysine + [Fe-S] cluster scaffold protein carrying a [4Fe-4S]2+ cluster + 2 S-Adenosyl-L-methionine + 2 Reduced [2Fe-2S] ferredoxin + 8 H+ <=> Dihydrolipoylprotein + [Fe-S] cluster scaffold protein + 2 Hydrogen sulfide + 4 Fe2+ + 2 L-Methionine + 2 5'-Deoxyadenosine + 2 Oxidized [2Fe-2S] ferredoxin (R12424, EC 2.8.1.8). Catalysed by lipoyl synthase: CpB0861.

[Further reactions]
  Demethylmenaquinol => Menaquinol. Demethylmenaquinol + S-Adenosyl-L-methionine <=> Menaquinol + S-Adenosyl-L-homocysteine (R09736, EC 2.1.1.163). Catalysed by demethylmenaquinone methyltransferase / 2-methoxy-6-polyprenyl-1,4-benzoquinol methylase: ubiE (CpB0536).
  4-Hydroxybenzoate + all-trans-Polyprenyl diphosphate => 4-Hydroxy-3-polyprenylbenzoate. all-trans-Polyprenyl diphosphate + 4-Hydroxybenzoate <=> 4-Hydroxy-3-polyprenylbenzoate + Diphosphate (R05000, EC 2.5.1.39). Catalysed by 4-hydroxybenzoate polyprenyltransferase: CpB0272.
  4-Hydroxy-3-polyprenylbenzoate => 2-Polyprenylphenol. 2-Polyprenylphenol + CO2 <=> 4-Hydroxy-3-polyprenylbenzoate (R04985, EC 4.1.1.98). Catalysed by flavin prenyltransferase: CpB0271.
  2-Methoxy-6-all-trans-polyprenyl-1,4-benzoquinol => 5-Methoxy-2-methyl-3-(all-trans-polyprenyl)benzene-1,4-diol. S-Adenosyl-L-methionine + 2-Methoxy-6-all-trans-polyprenyl-1,4-benzoquinol <=> S-Adenosyl-L-homocysteine + 5-Methoxy-2-methyl-3-(all-trans-polyprenyl)benzene-1,4-diol (R09737, EC 2.1.1.201). Catalysed by demethylmenaquinone methyltransferase / 2-methoxy-6-polyprenyl-1,4-benzoquinol methylase: ubiE.
  Orotate + 5-Phospho-alpha-D-ribose 1-diphosphate => Orotidine 5'-phosphate. Orotidine 5'-phosphate + Diphosphate <=> Orotate + 5-Phospho-alpha-D-ribose 1-diphosphate (R01870, EC 2.4.2.10). Catalysed by orotate phosphoribosyltransferase: CpB0632.
  3-[(1-Carboxyvinyl)oxy]benzoate => 6-Amino-6-deoxyfutalosine. S-Adenosyl-L-methionine + 3-[(1-Carboxyvinyl)oxy]benzoate + H2O <=> 6-Amino-6-deoxyfutalosine + L-Methionine + HCO3- (R10667, EC 2.5.1.120). Catalysed by aminodeoxyfutalosine synthase: CpB0534.
  Dehypoxanthine futalosine => Cyclic dehypoxanthine futalosine. Dehypoxanthine futalosine + S-Adenosyl-L-methionine <=> Cyclic dehypoxanthine futalosine + 5'-Deoxyadenosine + L-Methionine (R08588, EC 1.21.98.1). Catalysed by cyclic dehypoxanthinyl futalosine synthase: CpB0942.
  Dephospho-CoA => CoA. ATP + Dephospho-CoA <=> ADP + CoA (R00130, EC 2.7.1.24). Catalysed by dephospho-CoA kinase: CpB0635.
  8-Amino-7-(carboxyamino)nonanoate => Dethiobiotin. 8-Amino-7-(carboxyamino)nonanoate + ATP <=> Dethiobiotin + ADP + Orthophosphate (R12934, EC 6.3.3.3). Catalysed by dethiobiotin synthetase: CpB1082.
  Dihydrofolate <=> Folate. Dihydrofolate + NAD+ <=> Folate + NADH + H+ (R02235, EC 1.5.1.3). Catalysed by dihydrofolate reductase: CpB0787.
  Folate => Tetrahydrofolate. Tetrahydrofolate + 2 NAD+ <=> Folate + 2 NADH + 2 H+ (R00937, EC 1.5.1.3). Catalysed by dihydrofolate reductase: CpB0787.
  Tetrahydrofolate <=> THF-L-glutamate. ATP + Tetrahydrofolate + L-Glutamate <=> ADP + Orthophosphate + THF-L-glutamate (R00942, EC 6.3.2.17). Catalysed by dihydrofolate synthase / folylpolyglutamate synthase: CpB0788.
  Folate => Tetrahydrofolate. Tetrahydrofolate + 2 NADP+ <=> Folate + 2 NADPH + 2 H+ (R00940, EC 1.5.1.3). Catalysed by dihydrofolate reductase: CpB0787.
  Dihydrofolate <=> Folate. Dihydrofolate + NADP+ <=> Folate + NADPH + H+ (R02236, EC 1.5.1.3). Catalysed by dihydrofolate reductase: CpB0787.
  Enzyme N6-(dihydrolipoyl)lysine <=> Enzyme N6-(lipoyl)lysine. Enzyme N6-(dihydrolipoyl)lysine + NAD+ <=> Enzyme N6-(lipoyl)lysine + NADH + H+ (R07618, EC 1.8.1.4). Catalysed by dihydrolipoyl dehydrogenase: CpB0862.
  L-Cysteine => [Enzyme]-S-sulfanylcysteine. [Enzyme]-cysteine + L-Cysteine <=> [Enzyme]-S-sulfanylcysteine + L-Alanine (R07460, EC 2.8.1.7). Catalysed by cysteine desulfurase: nifS (CpB0408), nifS (CpB0891).
  Octanoic acid => [Lipoyl-carrier protein E2]-N6-octanoyl-L-lysine. ATP + Octanoic acid + Lipoyl-carrier protein E2 <=> [Lipoyl-carrier protein E2]-N6-octanoyl-L-lysine + AMP + Diphosphate (R12429, EC 6.3.1.20). Catalysed by lipoate---protein ligase: CpB0452, CpB0644.
  7,8-Dihydrobiopterin => Tetrahydrobiopterin. Tetrahydrobiopterin + NADP+ <=> 7,8-Dihydrobiopterin + NADPH + H+ (R11765, EC 1.5.1.3). Catalysed by dihydrofolate reductase: CpB0787.
  THF-polyglutamate <=> THF-polyglutamate. ATP + THF-polyglutamate(n) + L-Glutamate <=> ADP + Orthophosphate + THF-polyglutamate(n+1) (R04241, EC 6.3.2.17). Catalysed by dihydrofolate synthase / folylpolyglutamate synthase: CpB0788.

This pathway is Biosynthesis of cofactors - Chlamydia pneumoniae TW-183.
KEGG pathway cpt01240
Class: Pathway map

[Modules complete in this genome]
  Pyrimidine ribonucleotide biosynthesis, UMP => UDP/UTP,CDP/CTP (M00052)
  Heme biosynthesis, plants and bacteria, glutamate => heme (M00121)
  Biotin biosynthesis, pimeloyl-ACP/CoA => biotin (M00123)
